Tryptophan metabolism in an organism or community that the file does not name
Subsystem of 1313.14091 (emmamglass/ProbioticsAndWomensHealth), a genome-scale metabolic model of an organism or community that the file does not name. It holds 3 reactions and 5 genes.
The model file names no subsystems; reactions are grouped by the subsystem or pathway that their identifiers have in BiGG, VMH, KEGG or MetaCyc, so a group may be only a fragment of its pathway.
The model names genes by KEGG entries, such as vei:Veis_0353. These are probably homologs, not this organism's own genes.

1. Indole Acetamide Hydrolase (rxn38702_c), EC 3.5.1.4
   Indole-3-acetamide + H2O → Indoleacetate + NH3  (cytosol)
   Genes: vei:Veis_0353 or lagg:B0E33_10030 or fbt:D770_25305

2. Acetyl-CoA:aralkylamine N-acetyltransferase (rxn02084_c), EC 2.3.1.87
   Serotonin + Acetyl-CoA → N-Acetylserotonin + CoA + H+  (cytosol)
   Genes: sff:FOB90_08355

3. 2-Aminomuconate Aminohydrolase (rxn02743_c), EC 3.5.99.5
   o-Aminomuconate + H2O → NH3 + 4-Oxalocrotonate  (cytosol)
   Genes: wma:WM2015_1462

Genes: vei:Veis_0353, lagg:B0E33_10030, fbt:D770_25305, sff:FOB90_08355, wma:WM2015_1462